blankName (QuantitativeBiology/ai-hackathon-humangem): Vitamin A metabolism
Organism: Homo sapiens
10 reactions and 8 genes.

- PC-LD pool + retinol => 2-lysolecithin pool + retinyl-ester in the cytosol. Lecithin Retinol Acyltransferase, encoded by LRAT. PMID 14596594, 1503811, 15474300.
- 11-cis-retinol + PC-LD pool => 2-lysolecithin pool + retinyl-ester in the cytosol. Lecithin Retinol Acyltransferase (11-Cis) (EC 1.14.14.1), no gene assigned. PMID 1503811.
- 9-cis-retinol + PC-LD pool => 2-lysolecithin pool + Fatty Acid 9-Cis-Retinol in the cytosol. Lecithin Retinol Acyltransferase (9-Cis) (EC 5.4.99.7), no gene assigned. PMID 1503811.
- 9-cis-retinol + NADP+ => 9-cis-retinal + H+ + NADPH in the cytosol. Retinol Dehydrogenase (9-Cis, NADPH) (EC 1.1.1.105), encoded by RDH11 or RDH8 or RDH12 or RDH13 or SDR16C5 or RDH14. PMID 12226107, 12372410, 12435598, 1503811, 15258582, 15322982.
- 9-cis-retinal + H+ + NADPH + O2 => 4-OH-retinal + H2O + NADP+ in the cytosol. MAR02993 (EC 2.5.1.18), no gene assigned. PMID 9647871.
- 11-cis-retinal + H+ + NADPH + O2 => 4-OH-9-cis-retinal + H2O + NADP+ in the cytosol. MAR02960 (EC 2.5.1.18), no gene assigned. PMID 9647871.
- UDP-glucuronate + Rac-5,6-Epoxy-Retinoate => rac-5,6-epoxy-retinoyl-beta-D-glucuronide + UDP in the cytosol. Glucuronosyltransferase (EC 2.4.1.17), encoded by UGT1A1. PMID 10702251.
- H2O + 2 NAD+ + Vitamin A2 <=> 3 H+ + 2 NADH + All-Trans-3,4-Didehydroretinoate in the cytosol. MAR03036 (EC 1.14.99.1), no gene assigned. PMID 9647871.
- 13,14-Epoxy-Retinol <=> 14-Hydroxy-4,14-Retro-Retinol in the cytosol. MAR03041 (EC 2.1.1.6), no gene assigned. PMID 9647871.
- H2O + 13,14-Epoxy-Retinol <=> 13,14-Dihydroxy-Retinol in the cytosol. MAR03131, no gene assigned. PMID 7642543.